One subsystem of Path2Models BMID000000140600, a genome-scale metabolic model of Hydrogenobaculum sp. (strain Y04AAS1): 1 reaction and 9 genes.
The model assigns no subsystems; reactions are grouped by the KEGG pathway of their KEGG reaction, so a group may be only a fragment of its pathway. Arrows are two-way because the pipeline did not curate directions.

1. R08034, EC 1.12.7.2, 1.12.99.6, 1.2.7.1, 1.2.7.4, 1.2.99.2, 2.1.1.245
   2,4-Diamino-6-nitrotoluene <=> 2,4-Diamino-6-hydroxylaminotoluene  (intracellular)
   Genes: HY04AAS1_0040 or HY04AAS1_0041 or HY04AAS1_0042 or HY04AAS1_1635 or HY04AAS1_1636 or HY04AAS1_1637 or HY04AAS1_0053 or HY04AAS1_0054 or HY04AAS1_1399

Genes: HY04AAS1_0040, HY04AAS1_0041, HY04AAS1_0042, HY04AAS1_1635, HY04AAS1_1636, HY04AAS1_1637, HY04AAS1_0053, HY04AAS1_0054, HY04AAS1_1399

Subsystem: Nitrotoluene degradation